One subsystem of Model Exported from COBRA Toolbox (emilpaulitz/PCM), a genome-scale metabolic model of Arabidopsis thaliana: 6 reactions and 6 genes.

reaction | equation | compartment | EC | gene rule | PMID
Tr_THF | 5,6,7,8-Tetrahydrofolate [cytosol] + THF biosynthesis ex-/import constraint [chloroplast] <=> 5,6,7,8-Tetrahydrofolate [chloroplast] | several | - | - | -
Folylpolyglutamate synthase, second glutamate | Adenosine 5-triphosphate + Glutamate + 2 H+, proton + 5,6,7,8-Tetrahydrofolate <=> Adenosine 5-diphosphate + Orthophosphate + THF-L-glutamate; Tetrahydropteroyldiglutamate; | chloroplast | 6.3.2.17 | - | -
Folylpolyglutamate synthase, third glutamate | Adenosine 5-triphosphate + Glutamate + THF-L-glutamate; Tetrahydropteroyldiglutamate; <=> Adenosine 5-diphosphate + Orthophosphate + Tetrahydropteroyltri-L-glutamate | chloroplast | 6.3.2.17 | - | -
chorismate:L-glutamine aminotransferase; 2.6.1.85 | Glutamine + H+, proton + Chorismate => Glutamate + 4-Amino-4-deoxychorismate | chloroplast | 2.6.1.85 | - | -
4-amino-4-deoxychorismate pyruvate-lyase; 4.1.3.38 | 4-Amino-4-deoxychorismate => Pyruvate + H+, proton + 4-Aminobenzoate; p-ABA | chloroplast | 4.1.3.38 | (AT1G24807 [At1g24807] and ASA2 [At2g29690] and AT3G55870 [At3g55870] and lcl_VAHF01000008.1_prot_TXG57122.1_1392) or (lcl_VAHF01000008.1_prot_TXG57122.1_1392 and ASA2 [At2g29690] and AT3G55870 [At3g55870] and lcl_VAHF01000008.1_prot_TXG57122.1_1392) or (ASB1 [At1g25220] and ASA2 [At2g29690] and AT3G55870 [At3g55870] and lcl_VAHF01000008.1_prot_TXG57122.1_1392) or (AT1G24807 [At1g24807] and ASA2 [At2g29690] and ASA1 [At5g05730] and lcl_VAHF01000008.1_prot_TXG57122.1_1392) or (lcl_VAHF01000008.1_prot_TXG57122.1_1392 and ASA2 [At2g29690] and ASA1 [At5g05730] and lcl_VAHF01000008.1_prot_TXG57122.1_1392) or (ASB1 [At1g25220] and ASA2 [At2g29690] and ASA1 [At5g05730] and lcl_VAHF01000008.1_prot_TXG57122.1_1392) | -
p-ABA transporter, precursor for THF production | 4-Aminobenzoate; p-ABA [chloroplast] => 4-Aminobenzoate; p-ABA [cytosol] + THF biosynthesis ex-/import constraint [chloroplast] | several | - | - | -

Subsystem: THF biosynthesis